blankName (saracardoso/Metabolic_Models): Porphyrin metabolism
Organism: Homo sapiens
18 reactions and 18 genes.

- 2-amino-3-oxoadipate + H+ -> 5-aminolevulinate + CO2 in the mitochondria. MAR04657 (EC 2.3.1.37), encoded by ALAS1 or ALAS2 or CPNE7. PMID 7592562. KEGG R02270.
- 2 5-aminolevulinate -> H+ + 2 H2O + porphobilinogen in the cytosol. MAR04744 (EC 4.2.1.24), encoded by ALAD. PMID 15144063, 2394940. Rhea 24065, 24064; KEGG R00036; MetaNetX MNXR103095.
- H2O + 4 porphobilinogen -> 4 H+ + hydroxymethylbilane + 4 NH3 in the cytosol. MAR04746 (EC 2.5.1.61), encoded by HMBS. PMID 1418238. Rhea 13186, 13185; KEGG R00084; MetaNetX MNXR100658.
- hydroxymethylbilane -> H2O + uroporphyrinogen III in the cytosol. MAR04748 (EC 4.2.1.75), encoded by UROS. PMID 3138984, 6466301, 7092213. Rhea 18966, 18965; KEGG R03165; MetaNetX MNXR105139.
- 4 H+ + uroporphyrinogen III -> 4 CO2 + coproporphyrinogen III in the cytosol. MAR04750 (EC 4.1.1.37), encoded by UROD. Rhea 19866, 19865; KEGG R03197; MetaNetX MNXR105140.
- coproporphyrinogen III + 2 H+ + O2 -> 2 CO2 + 2 H2O + protoporphyrinogen IX in the cytosol. MAR04752 (EC 1.3.3.3), encoded by CPOX. PMID 11248690, 16176984, 16239244. Rhea 18258, 18257; KEGG R03220; MetaNetX MNXR96880.
- 3 O2 + protoporphyrinogen IX -> 3 H2O2 + protoporphyrin in the cytosol. MAR04757 (EC 1.3.3.4), encoded by PPOX. KEGG R03222; MetaNetX MNXR103128.
- coproporphyrin III + 6 H+ <-> coproporphyrinogen III in the cytosol. MAR04770, no gene assigned. PMID 11281297.
- 6 H+ + uroporphyrin I <-> uroporphyrinogen III in the cytosol. MAR04769, no gene assigned. PMID 11281297.
- H2O + uroporphyrinogen I <-> hydroxymethylbilane in the cytosol. MAR04771, no gene assigned. KEGG R03166; MetaNetX MNXR105136.
- 3 O2 + protoporphyrinogen IX -> 3 H2O2 + protoporphyrin in the mitochondria. MAR04755 (EC 1.3.3.4), encoded by PPOX. PMID 14535846, 16621625, 9578577. KEGG R03222; MetaNetX MNXR103128, MNXR103132.
- Fe2+ [mitochondria] + protoporphyrin [mitochondria] -> 2 H+ [cytosol] + heme [mitochondria]. MAR04758 (EC 4.99.1.1), encoded by FECH. PMID 11175906, 11215517, 11853551, 11947230, 1624416, 182145, 2310748, 3196293, 3702737, 406931, 6425295, 7309736, 8818224, 9712849, 9808757. Rhea 22586, 22584; KEGG R00310; MetaNetX MNXR99471.
- biliverdin + H+ + NADH -> bilirubin + NAD+ in the cytosol. MAR04764 (EC 1.3.1.24), encoded by BLVRB or BLVRA. KEGG R02391; MetaNetX MNXR96260.
- 4 H+ + uroporphyrinogen I -> 4 CO2 + coproporphyrinogen I in the cytosol. MAR04772 (EC 4.1.1.37), encoded by UROD. PMID 17360334. Rhea 31240, 31239; KEGG R04972; MetaNetX MNXR105141, MNXR105381.
- coproporphyrin I + 6 H+ <-> coproporphyrinogen I in the cytosol. MAR04773, no gene assigned. PMID 11281297. MetaNetX MNXR103784.
- biliverdin + H+ + NADPH -> bilirubin + NADP+ in the cytosol. MAR08634 (EC 1.5.1.30, 1.3.1.24), encoded by BLVRB or BLVRA. KEGG R02393; MetaNetX MNXR96259.
- 4 Fe2+ + 4 H+ + O2 -> 4 Fe3+ + 2 H2O in the extracellular. MAR03991 (EC 1.16.3.1), encoded by CP or HPS3 or FXN or FTH1 or FTMT. PMID 16405854, 2154449, 9162052, 9722559. KEGG R00078; MetaNetX MNXR99561.
- ascorbate + 2 Fe3+ -> dehydroascorbic acid + 2 Fe2+ + 2 H+ in the extracellular. MAR06395 (EC 1.-.-.-), encoded by CYBRD1. MetaNetX MNXR99523. Closed in the default model.

Genes: CP, HPS3, FXN, FTH1, FTMT, ALAS1, ALAS2, CPNE7, ALAD, HMBS, UROS, UROD, CPOX, PPOX, FECH, BLVRB, BLVRA, CYBRD1